One subsystem of AGORA2 Blautia nov ERR1204049, a genome-scale metabolic model of Blautia nov ERR1204049, version 2.01: 5 reactions and 4 genes.

- Water + Stachyose <-> D-Galactose + Raffinose in the cytosol. a-galactosidase (stachyose) (EC 3.2.1.22), encoded by ERR1204049.contigs.RAST.CDS.403.
- Water + Raffinose -> D-Galactose + Sucrose in the cytosol. Raffinose galactohydrolase (EC 3.2.1.22), encoded by ERR1204049.contigs.RAST.CDS.403.
- Water + Sucrose -> D-Fructose + D-glucose in the cytosol. sucrose hydrolyzing enzyme (EC 3.2.1.26), encoded by ERR1204049.contigs.RAST.CDS.3290.
- Water + Raffinose -> D-Fructose + Melibiose in the cytosol. raffinose hydrolyzing enzyme (EC 3.2.1.26), encoded by ERR1204049.contigs.RAST.CDS.3162 or ERR1204049.contigs.RAST.CDS.1486.
- Water + Melibiose -> D-Galactose + D-glucose in the cytosol. a-galactosidase (melibiose) (EC 3.2.1.22), encoded by ERR1204049.contigs.RAST.CDS.403.

Genes: ERR1204049.contigs.RAST.CDS.403, ERR1204049.contigs.RAST.CDS.3162, ERR1204049.contigs.RAST.CDS.1486, ERR1204049.contigs.RAST.CDS.3290

Subsystem: Plant polysaccharide degradation